Pathway: Biosynthesis of secondary metabolites - Paenibacillus beijingensis (part 2 of 2)
KEGG pathway pbj01110
Organism: Paenibacillus beijingensis (Prokaryotes > Bacteria > Bacilli > Paenibacillus)
Projected from a reference pathway through KEGG orthologs, so not all of it need apply to this organism.

Further reactions:
  Heptaprenylglycerol <=> Diacetylheptaprenylglycerol. Heptaprenylglycerol + 2 Acetyl-CoA <=> Diacetylheptaprenylglycerol + 2 CoA (R12701, EC 2.3.1.-). Catalysed by heptaprenylglycerol acetyltransferase: VN24_11065.
  Pyruvate <=> Phosphoenolpyruvate. ATP + Pyruvate <=> ADP + Phosphoenolpyruvate (R00200, EC 2.7.1.40). Catalysed by pyruvate kinase: VN24_00675, VN24_17320.
  Pyruvate <=> Acetyl-CoA. Pyruvate + CoA + NAD+ <=> Acetyl-CoA + CO2 + NADH + H+ (R00209, EC 1.2.1.104). Catalysed by pyruvate dehydrogenase E1 component subunit alpha: VN24_24005; pyruvate dehydrogenase E1 component subunit beta: VN24_24000; dihydrolipoyl dehydrogenase: VN24_07430, VN24_23990, VN24_25160; pyruvate dehydrogenase E2 component (dihydrolipoyllysine-residue acetyltransferase): VN24_23995.
  4-Coumarate <=> 4-Hydroxystyrene. 4-Coumarate <=> 4-Hydroxystyrene + CO2 (R02952, EC 4.1.1.102). Catalysed by flavin prenyltransferase: VN24_24735.
  Dopamine <=> 3,4-Dihydroxyphenylacetaldehyde. Dopamine + H2O + Oxygen <=> 3,4-Dihydroxyphenylacetaldehyde + Ammonia + Hydrogen peroxide (R04300, EC 1.4.3.21). Catalysed by primary-amine oxidase: tynA (VN24_01135).
  L-Tyrosine <=> 3-(4-Hydroxyphenyl)pyruvate. L-Tyrosine + 2-Oxoglutarate <=> 3-(4-Hydroxyphenyl)pyruvate + L-Glutamate (R00734, EC 2.6.1.1, 2.6.1.9). Catalysed by histidinol-phosphate aminotransferase: VN24_05765, VN24_21320; aspartate aminotransferase: VN24_20665.
  Dimethylallyl diphosphate <=> tRNA containing 6-isopentenyladenosine. Dimethylallyl diphosphate + tRNA adenine <=> Diphosphate + tRNA containing 6-isopentenyladenosine (R01122, EC 2.5.1.75). Catalysed by tRNA dimethylallyltransferase: VN24_24240.
  Dimethylallyl diphosphate <=> 1-Hydroxy-2-methyl-2-butenyl 4-diphosphate. Dimethylallyl diphosphate + 2 Oxidized ferredoxin + H2O <=> 1-Hydroxy-2-methyl-2-butenyl 4-diphosphate + 2 Reduced ferredoxin + 2 H+ (R08210, EC 1.17.7.4). Catalysed by 4-hydroxy-3-methylbut-2-en-1-yl diphosphate reductase: VN24_16330.
  Chorismate <=> 3-[(1-Carboxyvinyl)oxy]benzoate. Chorismate <=> 3-[(1-Carboxyvinyl)oxy]benzoate + H2O (R10666, EC 4.2.1.151). Catalysed by chorismate dehydratase: VN24_24730.
  3-[(1-Carboxyvinyl)oxy]benzoate <=> 6-Amino-6-deoxyfutalosine. S-Adenosyl-L-methionine + 3-[(1-Carboxyvinyl)oxy]benzoate + H2O <=> 6-Amino-6-deoxyfutalosine + L-Methionine + HCO3- (R10667, EC 2.5.1.120). Catalysed by aminodeoxyfutalosine synthase: VN24_15850.
  Dehypoxanthine futalosine <=> Cyclic dehypoxanthine futalosine. Dehypoxanthine futalosine + S-Adenosyl-L-methionine <=> Cyclic dehypoxanthine futalosine + 5'-Deoxyadenosine + L-Methionine (R08588, EC 1.21.98.1). Catalysed by cyclic dehypoxanthinyl futalosine synthase: VN24_16255.
  Cyclic dehypoxanthine futalosine <=> 1,4-Dihydroxy-6-naphthoate. Cyclic dehypoxanthine futalosine <=> 1,4-Dihydroxy-6-naphthoate + Glycerone (R08589, EC 4.1.99.29). Catalysed by 5,8-dihydroxy-2-naphthoate synthase: VN24_21950.
  Menaquinone <=> Menaquinol. Menaquinone + H+ + NADH <=> Menaquinol + NAD+ (R02964, EC 1.6.5.2). Catalysed by NAD(P)H dehydrogenase (quinone): VN24_07700.
  Futalosine <=> Dehypoxanthine futalosine. Futalosine + H2O <=> Dehypoxanthine futalosine + Hypoxanthine (R08587, EC 3.2.2.26). Catalysed by futalosine hydrolase: VN24_21955.
  Phylloquinol <=> Phylloquinone. Phylloquinone + NADH + H+ <=> Phylloquinol + NAD+ (R03816, EC 1.6.5.2). Catalysed by NAD(P)H dehydrogenase (quinone): VN24_07700.
  L-Valine <=> 3-Methyl-2-oxobutanoic acid. L-Valine + H2O + NAD+ <=> 3-Methyl-2-oxobutanoic acid + Ammonia + NADH + H+ (R01434, EC 1.4.1.9). Catalysed by leucine dehydrogenase: VN24_08750, VN24_17500.
  L-Isoleucine <=> (S)-3-Methyl-2-oxopentanoic acid. L-Isoleucine + NAD+ + H2O <=> (S)-3-Methyl-2-oxopentanoic acid + Ammonia + NADH + H+ (R02196, EC 1.4.1.9). Catalysed by leucine dehydrogenase: VN24_08750, VN24_17500.
  2-Oxoglutarate <=> Succinyl-CoA. 2-Oxoglutarate + CoA + NAD+ <=> Succinyl-CoA + CO2 + NADH + H+ (R08549, EC 1.2.1.105). Catalysed by 2-oxoglutarate dehydrogenase E1 component: VN24_24325; dihydrolipoyl dehydrogenase: VN24_07430, VN24_23990, VN24_25160; 2-oxoglutarate dehydrogenase E2 component (dihydrolipoamide succinyltransferase): VN24_24320.
  L-Glutamate <=> 2-Oxoglutarate. 2 L-Glutamate + NADP+ <=> L-Glutamine + 2-Oxoglutarate + NADPH + H+ (R00114, EC 1.4.1.13). Catalysed by glutamate synthase (NADPH) large chain: VN24_04350; glutamate synthase (NADPH) small chain: VN24_23975.
  L-Glutamate <=> L-Glutamyl 5-phosphate. ATP + L-Glutamate <=> ADP + L-Glutamyl 5-phosphate (R00239, EC 2.7.2.11). Catalysed by glutamate 5-kinase: VN24_24465.
  L-Glutamate <=> N-Acetyl-L-glutamate. Acetyl-CoA + L-Glutamate <=> CoA + N-Acetyl-L-glutamate (R00259, EC 2.3.1.1). Catalysed by amino-acid N-acetyltransferase: VN24_19155; glutamate N-acetyltransferase / amino-acid N-acetyltransferase: VN24_07840; N-acetylglutamate synthase: VN24_23340.
  N-Acetyl-L-glutamate <=> N-Acetyl-L-glutamate 5-phosphate. ATP + N-Acetyl-L-glutamate <=> ADP + N-Acetyl-L-glutamate 5-phosphate (R02649, EC 2.7.2.8). Catalysed by acetylglutamate kinase: VN24_07835.
  Uroporphyrinogen I <=> Coproporphyrinogen I. Uroporphyrinogen I <=> Coproporphyrinogen I + 4 CO2 (R04972, EC 4.1.1.37). Catalysed by uroporphyrinogen decarboxylase: VN24_00565.
  Coproporphyrinogen III <=> Coproporphyrin III. Coproporphyrinogen III + 3 Oxygen <=> Coproporphyrin III + 3 Hydrogen peroxide (R04178, EC 1.3.3.15). Catalysed by protoporphyrinogen/coproporphyrinogen III oxidase: VN24_00555.
  Heme <=> Heme O. Heme + H2O + trans,trans-Farnesyl diphosphate <=> Heme O + Diphosphate (R07411, EC 2.5.1.141). Catalysed by heme o synthase: VN24_15745.
  Heme O <=> Heme A. Heme O + H2O + 2 Acceptor <=> Heme A + 2 Reduced acceptor (R07412, EC 1.17.99.9). Catalysed by heme a synthase: VN24_15815.
  Heme <=> 5-Oxo-delta-bilirubin. Heme + 5 Reduced acceptor + 4 Oxygen <=> 5-Oxo-delta-bilirubin + Fe2+ + Formaldehyde + 5 Acceptor + 4 H2O (R10468, EC 1.14.99.48). Catalysed by heme oxygenase (staphylobilin-producing): VN24_12485.
  3-Phospho-D-glycerate <=> 3-Phospho-D-glyceroyl phosphate. ATP + 3-Phospho-D-glycerate <=> ADP + 3-Phospho-D-glyceroyl phosphate (R01512, EC 2.7.2.3). Catalysed by phosphoglycerate kinase: pgk (VN24_11200).
  3-Phospho-D-glycerate <=> 3-Phosphonooxypyruvate. 3-Phospho-D-glycerate + NAD+ <=> 3-Phosphonooxypyruvate + NADH + H+ (R01513, EC 1.1.1.95). Catalysed by D-3-phosphoglycerate dehydrogenase / 2-oxoglutarate reductase: VN24_03060, VN24_05750, VN24_24925.
  L-Serine <=> Pyruvate. L-Serine <=> Pyruvate + Ammonia (R00220, EC 4.3.1.17, 4.3.1.19). Catalysed by L-serine dehydratase: VN24_07435, VN24_07440, VN24_22480; threonine dehydratase: VN24_07590.
  L-Serine <=> O-Phospho-L-serine. O-Phospho-L-serine + H2O <=> L-Serine + Orthophosphate (R00582, EC 3.1.3.3). Catalysed by phosphoserine phosphatase: VN24_24125.
  O-Phospho-L-serine <=> 3-Phosphonooxypyruvate. O-Phospho-L-serine + 2-Oxoglutarate <=> 3-Phosphonooxypyruvate + L-Glutamate (R04173, EC 2.6.1.52). Catalysed by phosphoserine aminotransferase: VN24_16355.
  L-Cystathionine <=> L-Cysteine. L-Cystathionine + H2O <=> L-Cysteine + Ammonia + 2-Oxobutanoate (R01001, EC 4.4.1.1). Catalysed by cystathionine gamma-lyase / homocysteine desulfhydrase: VN24_22970.
  L-Cystathionine <=> L-Homocysteine. L-Cystathionine + H2O <=> L-Homocysteine + Ammonia + Pyruvate (R01286, EC 4.4.1.13). Catalysed by cysteine-S-conjugate beta-lyase: VN24_16250; cysteine-S-conjugate beta-lyase: VN24_11350.
  L-Homocysteine <=> L-Methionine. 5-Methyltetrahydrofolate + L-Homocysteine <=> Tetrahydrofolate + L-Methionine (R00946, EC 2.1.1.13). Catalysed by 5-methyltetrahydrofolate--homocysteine methyltransferase: VN24_24115; methionine synthase / methylenetetrahydrofolate reductase (NADH): VN24_20100.
  2-(2'-Methylthio)ethylmalic acid <=> 3-(2'-Methylthio)ethylmalic acid (R08620, EC 4.2.1.170). Catalysed by 3-isopropylmalate/(R)-2-methylmalate dehydratase large subunit: VN24_24440.
  2-Oxo-5-methylthiopentanoic acid <=> Homomethionine. 2-Oxo-5-methylthiopentanoic acid + L-Amino acid <=> Homomethionine + 2-Oxo acid (R08622, EC 2.6.1.-). Catalysed by branched-chain amino acid aminotransferase: VN24_13915.
  L-Homocysteine <=> L-Methionine. 5-Methyltetrahydropteroyltri-L-glutamate + L-Homocysteine <=> Tetrahydropteroyltri-L-glutamate + L-Methionine (R04405, EC 2.1.1.14). Catalysed by 5-methyltetrahydropteroyltriglutamate--homocysteine methyltransferase: VN24_22815.
  L-Homocysteine <=> L-Methionine. S-Methyl-L-methionine + L-Homocysteine <=> 2 L-Methionine (R11063, EC 2.1.1.10). Catalysed by homocysteine S-methyltransferase: mmuM (VN24_07015).
  D-Glycerate <=> 2-Phospho-D-glycerate. D-Glycerate + ATP <=> 2-Phospho-D-glycerate + ADP (R08572, EC 2.7.1.165). Catalysed by glycerate 2-kinase: VN24_23110.
  2-Phospho-D-glycerate <=> Phosphoenolpyruvate. 2-Phospho-D-glycerate <=> Phosphoenolpyruvate + H2O (R00658, EC 4.2.1.11). Catalysed by enolase 1/2/3: eno (VN24_11215).
  2-Phospho-D-glycerate <=> 3-Phospho-D-glycerate (R01518, EC 5.4.2.11, 5.4.2.12). Catalysed by 2,3-bisphosphoglycerate-independent phosphoglycerate mutase: VN24_11210; 2,3-bisphosphoglycerate-dependent phosphoglycerate mutase: VN24_24645.
  Ammonia <=> L-Glutamine. L-Glutamine + H2O <=> L-Glutamate + Ammonia (R00256, EC 3.5.1.2, 6.3.5.5). Catalysed by glutaminase: VN24_23815; carbamoyl-phosphate synthase large subunit: VN24_19725; carbamoyl-phosphate synthase small subunit: VN24_19720; phosphoribosylformylglycinamidine synthase subunit PurQ / glutaminase: VN24_06855.
  L-Proline <=> (S)-1-Pyrroline-5-carboxylate. L-Proline + NAD+ <=> (S)-1-Pyrroline-5-carboxylate + NADH + H+ (R01248, EC 1.5.1.2). Catalysed by pyrroline-5-carboxylate reductase: VN24_24475.
  L-Proline <=> (S)-1-Pyrroline-5-carboxylate. L-Proline + NADP+ <=> (S)-1-Pyrroline-5-carboxylate + NADPH + H+ (R01251, EC 1.5.1.2). Catalysed by pyrroline-5-carboxylate reductase: VN24_24475.
  L-Proline <=> (S)-1-Pyrroline-5-carboxylate. L-Proline + Quinone <=> (S)-1-Pyrroline-5-carboxylate + Hydroquinone (R01253, EC 1.5.5.2). Catalysed by proline dehydrogenase: VN24_20540, VN24_22165, VN24_22420.
  ATP + Glycerol <=> ADP + sn-Glycerol 3-phosphate (R00847, EC 2.7.1.30). Catalysed by glycerol kinase: glpK (VN24_08810).
  Links Glycerol and Glycerone. Glycerol + NAD+ <=> Glycerone + NADH + H+ (R01034, EC 1.1.1.6). Catalysed by glycerol dehydrogenase: VN24_05760.
  Links Triacylglycerol and 1,2-Diacyl-sn-glycerol. Triacylglycerol + H2O <=> 1,2-Diacyl-sn-glycerol + Fatty acid (R02250, EC 3.1.1.3). Catalysed by triacylglycerol lipase: VN24_13555, VN24_13560, VN24_15170.
  CDP-diacylglycerol <=> Phosphatidylserine. CDP-diacylglycerol + L-Serine <=> CMP + Phosphatidylserine (R01800, EC 2.7.8.8). Catalysed by CDP-diacylglycerol---serine O-phosphatidyltransferase: VN24_12500.
  Phosphatidylserine <=> Phosphatidylethanolamine. Phosphatidylserine <=> Phosphatidylethanolamine + CO2 (R02055, EC 4.1.1.65). Catalysed by phosphatidylserine decarboxylase: VN24_01945.
  Phosphatidate <=> CDP-diacylglycerol. CTP + Phosphatidate <=> Diphosphate + CDP-diacylglycerol (R01799, EC 2.7.7.41). Catalysed by phosphatidate cytidylyltransferase: VN24_21025.
  Phosphatidate <=> 1-Acyl-sn-glycerol 3-phosphate. Phosphatidate + CoA <=> 1-Acyl-sn-glycerol 3-phosphate + Acyl-CoA (R02241, EC 2.3.1.51). Catalysed by 1-acyl-sn-glycerol-3-phosphate acyltransferase: VN24_24855.
  1,2-Diacyl-sn-glycerol <=> Phosphatidate. ATP + 1,2-Diacyl-sn-glycerol <=> ADP + Phosphatidate (R02240, EC 2.7.1.107). Catalysed by diacylglycerol kinase (ATP): VN24_06725.
  ADP <=> ATP. ATP + NDP <=> ADP + Nucleoside triphosphate (R00331, EC 2.7.4.6). Catalysed by nucleoside-diphosphate kinase: VN24_24720.
  L-Ornithine <=> L-Glutamate 5-semialdehyde. L-Ornithine + 2-Oxoglutarate <=> L-Glutamate 5-semialdehyde + L-Glutamate (R00667, EC 2.6.1.13). Catalysed by ornithine--oxo-acid transaminase: rocD (VN24_22170), rocD (VN24_22425).
  L-Glutamate 5-semialdehyde <=> L-Glutamyl 5-phosphate. L-Glutamate 5-semialdehyde + Orthophosphate + NADP+ <=> L-Glutamyl 5-phosphate + NADPH + H+ (R03313, EC 1.2.1.41). Catalysed by glutamate-5-semialdehyde dehydrogenase: proA (VN24_24470).
  N-Acetyl-L-glutamate 5-semialdehyde <=> N-Acetyl-L-glutamate 5-phosphate. N-Acetyl-L-glutamate 5-semialdehyde + Orthophosphate + NADP+ <=> N-Acetyl-L-glutamate 5-phosphate + NADPH + H+ (R03443, EC 1.2.1.38). Catalysed by N-acetyl-gamma-glutamyl-phosphate reductase: argC (VN24_07845).
  N-Methylputrescine <=> 1-Methylpyrrolinium. N-Methylputrescine + Oxygen + H+ <=> 1-Methylpyrrolinium + Hydrogen peroxide + Ammonia (R04027, EC 1.4.3.21). Catalysed by primary-amine oxidase: tynA.
  S-Adenosylmethioninamine + Putrescine <=> Spermidine. S-Adenosylmethioninamine + Putrescine <=> 5'-Methylthioadenosine + Spermidine (R01920, EC 2.5.1.16). Catalysed by spermidine synthase: VN24_10865.
  sn-Glycerol 3-phosphate <=> Glycerone phosphate. sn-Glycerol 3-phosphate + NAD+ <=> Glycerone phosphate + NADH + H+ (R00842, EC 1.1.1.94). Catalysed by glycerol-3-phosphate dehydrogenase (NAD(P)+): gpsA (VN24_24820).
  sn-Glycerol 3-phosphate <=> Glycerone phosphate. sn-Glycerol 3-phosphate + NADP+ <=> Glycerone phosphate + NADPH + H+ (R00844, EC 1.1.1.94). Catalysed by glycerol-3-phosphate dehydrogenase (NAD(P)+): gpsA.
  sn-Glycerol 3-phosphate <=> Glycerone phosphate. sn-Glycerol 3-phosphate + FAD <=> Glycerone phosphate + FADH2 (R00848, EC 1.1.5.3). Catalysed by glycerol-3-phosphate dehydrogenase: VN24_08805.
  sn-Glycerol 3-phosphate <=> 1-Acyl-sn-glycerol 3-phosphate. Acyl phosphate + sn-Glycerol 3-phosphate <=> 1-Acyl-sn-glycerol 3-phosphate + Orthophosphate (R12241, EC 2.3.1.275). Catalysed by acyl phosphate:glycerol-3-phosphate acyltransferase: VN24_24825.
  D-Ribulose 5-phosphate <=> D-Xylulose 5-phosphate (R01529, EC 5.1.3.1). Catalysed by ribulose-phosphate 3-epimerase: VN24_20165.
  2-Polyprenyl-6-methoxy-1,4-benzoquinone <=> 2-Polyprenyl-3-methyl-6-methoxy-1,4-benzoquinone. 2-Polyprenyl-6-methoxy-1,4-benzoquinone + S-Adenosyl-L-methionine <=> 2-Polyprenyl-3-methyl-6-methoxy-1,4-benzoquinone + S-Adenosyl-L-homocysteine (R08774). Catalysed by demethylmenaquinone methyltransferase / 2-methoxy-6-polyprenyl-1,4-benzoquinol methylase: VN24_24745.
  D-Fructose 6-phosphate <=> D-Fructose 1,6-bisphosphate. ATP + D-Fructose 6-phosphate <=> ADP + D-Fructose 1,6-bisphosphate (R00756, EC 2.7.1.11). Catalysed by 6-phosphofructokinase 1: VN24_00485.
  D-Fructose 1,6-bisphosphate <=> Glycerone phosphate + D-Glyceraldehyde 3-phosphate (R01068, EC 4.1.2.13). Catalysed by fructose-bisphosphate aldolase, class II: kbaY (VN24_10920).
  D-Glyceraldehyde 3-phosphate <=> Glycerone phosphate (R01015, EC 5.3.1.1). Catalysed by triosephosphate isomerase (TIM): tpiA (VN24_11205).
  D-Glyceraldehyde 3-phosphate <=> 3-Phospho-D-glyceroyl phosphate. D-Glyceraldehyde 3-phosphate + Orthophosphate + NAD+ <=> 3-Phospho-D-glyceroyl phosphate + NADH + H+ (R01061, EC 1.2.1.12). Catalysed by glyceraldehyde 3-phosphate dehydrogenase (phosphorylating): VN24_06360, VN24_11195.
  D-Glyceraldehyde 3-phosphate + D-Fructose 6-phosphate <=> D-Erythrose 4-phosphate + D-Xylulose 5-phosphate. D-Fructose 6-phosphate + D-Glyceraldehyde 3-phosphate <=> D-Erythrose 4-phosphate + D-Xylulose 5-phosphate (R01067, EC 2.2.1.1). Catalysed by transketolase: VN24_02865, VN24_04680.
  D-Glyceraldehyde 3-phosphate + Sedoheptulose 7-phosphate <=> D-Xylulose 5-phosphate + D-Ribose 5-phosphate. Sedoheptulose 7-phosphate + D-Glyceraldehyde 3-phosphate <=> D-Ribose 5-phosphate + D-Xylulose 5-phosphate (R01641, EC 2.2.1.1). Catalysed by transketolase: VN24_02865, VN24_04680.
  D-Ribose 5-phosphate <=> 5-Phospho-alpha-D-ribose 1-diphosphate. ATP + D-Ribose 5-phosphate <=> AMP + 5-Phospho-alpha-D-ribose 1-diphosphate (R01049, EC 2.7.6.1). Catalysed by ribose-phosphate pyrophosphokinase: VN24_11120.
  D-Ribose 5-phosphate <=> D-Ribulose 5-phosphate (R01056, EC 5.3.1.6). Catalysed by ribose 5-phosphate isomerase A: VN24_08565; ribose 5-phosphate isomerase B: VN24_08320.
  D-Glyceraldehyde 3-phosphate + Sedoheptulose 7-phosphate <=> D-Erythrose 4-phosphate + D-Fructose 6-phosphate. Sedoheptulose 7-phosphate + D-Glyceraldehyde 3-phosphate <=> D-Erythrose 4-phosphate + D-Fructose 6-phosphate (R08575, EC 2.2.1.2). Catalysed by transaldolase: VN24_02940.
  D-Fructose 6-phosphate <=> D-Fructose 1,6-bisphosphate. D-Fructose 1,6-bisphosphate + H2O <=> D-Fructose 6-phosphate + Orthophosphate (R00762, EC 3.1.3.11). Catalysed by fructose-1,6-bisphosphatase II: glpX (VN24_02945).
  L-2-Aminoadipate <=> 2-Oxoadipate. L-2-Aminoadipate + 2-Oxoglutarate <=> 2-Oxoadipate + L-Glutamate (R01939, EC 2.6.1.39). Catalysed by 2-aminoadipate transaminase: VN24_16400.
  2-Oxoadipate <=> Glutaryl-CoA. 2-Oxoadipate + CoA + NAD+ <=> Glutaryl-CoA + CO2 + NADH + H+ (R01933, EC 1.2.1.-). Catalysed by dihydrolipoyl dehydrogenase: VN24_07430, VN24_23990, VN24_25160; 2-oxoglutarate dehydrogenase E2 component (dihydrolipoamide succinyltransferase): VN24_24320.
  Deacetylcephalosporin C <=> Cephalosporin C. Cephalosporin C + H2O <=> Deacetylcephalosporin C + Acetate (R03062, EC 3.1.1.41). Catalysed by cephalosporin-C deacetylase: VN24_12235, VN24_15660.
  Indole <=> L-Tryptophan. L-Serine + Indole <=> L-Tryptophan + H2O (R00674, EC 4.2.1.20). Catalysed by tryptophan synthase alpha chain: VN24_05655, VN24_24670; tryptophan synthase beta chain: VN24_24675.
  S-Adenosyl-L-methionine <=> S-Adenosylmethioninamine. S-Adenosyl-L-methionine + H+ <=> S-Adenosylmethioninamine + CO2 (R00178, EC 4.1.1.50). Catalysed by S-adenosylmethionine decarboxylase: VN24_02505, VN24_17640.
  2,3,4,5-Tetrahydrodipicolinate <=> N-Acetyl-L-2-amino-6-oxopimelate. 2,3,4,5-Tetrahydrodipicolinate + Acetyl-CoA + H2O <=> N-Acetyl-L-2-amino-6-oxopimelate + CoA (R04364, EC 2.3.1.89). Catalysed by tetrahydrodipicolinate N-acetyltransferase: VN24_08895.
  L-Arginine <=> Urea + L-Ornithine. L-Arginine + H2O <=> L-Ornithine + Urea (R00551, EC 3.5.3.1). Catalysed by arginase: VN24_20535, VN24_22180.
  Urea <=> Urea-1-carboxylate. ATP + Urea + HCO3- <=> ADP + Orthophosphate + Urea-1-carboxylate (R00774, EC 6.3.4.6). Catalysed by urea/guanidine carboxylase: VN24_23520.
  Urea-1-carboxylate <=> CO2. Urea-1-carboxylate + H2O <=> 2 CO2 + 2 Ammonia (R00005, EC 3.5.1.54). Catalysed by allophanate hydrolase: VN24_23515.
  L-Arginine <=> Agmatine. L-Arginine <=> Agmatine + CO2 (R00566, EC 4.1.1.19). Catalysed by arginine decarboxylase: VN24_19865.
  Agmatine <=> Putrescine. Agmatine + H2O <=> Putrescine + Urea (R01157, EC 3.5.3.11). Catalysed by agmatinase: VN24_03800, VN24_03810, VN24_05145, VN24_10870.
  Prephenate <=> 3-(4-Hydroxyphenyl)pyruvate. Prephenate + NAD+ <=> 3-(4-Hydroxyphenyl)pyruvate + CO2 + NADH + H+ (R01728, EC 1.3.1.12). Catalysed by prephenate dehydrogenase: VN24_24665.
  Isocitrate <=> Oxalosuccinate. Isocitrate + NADP+ <=> Oxalosuccinate + NADPH + H+ (R01899, EC 1.1.1.42). Catalysed by isocitrate dehydrogenase: VN24_17355.
  Oxalosuccinate <=> 2-Oxoglutarate. Oxalosuccinate <=> 2-Oxoglutarate + CO2 (R00268, EC 1.1.1.42). Catalysed by isocitrate dehydrogenase: VN24_17355.
  (S)-Malate <=> Oxaloacetate. (S)-Malate + Quinone <=> Oxaloacetate + Hydroquinone (R00361, EC 1.1.5.4). Catalysed by malate dehydrogenase (quinone): VN24_22690.
  (S)-Malate <=> Fumarate. (S)-Malate <=> Fumarate + H2O (R01082, EC 4.2.1.2). Catalysed by fumarate hydratase, class I: VN24_01795, VN24_14975; fumarate hydratase, class II: VN24_07530.
  D-Glucose 1-phosphate <=> alpha-D-Glucose 6-phosphate (R00959, EC 5.4.2.2). Catalysed by phosphoglucomutase: VN24_08110.
  alpha-D-Glucose 6-phosphate <=> beta-D-Glucose 6-phosphate (R02739, EC 5.3.1.9). Catalysed by glucose-6-phosphate isomerase: VN24_02780.
  beta-D-Glucose 6-phosphate <=> D-Glucono-1,5-lactone 6-phosphate. beta-D-Glucose 6-phosphate + NADP+ <=> D-Glucono-1,5-lactone 6-phosphate + NADPH + H+ (R02736, EC 1.1.1.363, 1.1.1.49). Catalysed by glucose-6-phosphate 1-dehydrogenase: VN24_03155, VN24_04675.
  D-Glucono-1,5-lactone 6-phosphate <=> 6-Phospho-D-gluconate. D-Glucono-1,5-lactone 6-phosphate + H2O <=> 6-Phospho-D-gluconate (R02035, EC 3.1.1.31). Catalysed by 6-phosphogluconolactonase: VN24_21740.
  6-Phospho-D-gluconate <=> D-Ribulose 5-phosphate. 6-Phospho-D-gluconate + NADP+ <=> D-Ribulose 5-phosphate + CO2 + NADPH + H+ (R01528, EC 1.1.1.44). Catalysed by 6-phosphogluconate dehydrogenase: VN24_04685, VN24_19885.
  6-Phospho-D-gluconate <=> D-Ribulose 5-phosphate. 6-Phospho-D-gluconate + NAD+ <=> D-Ribulose 5-phosphate + CO2 + NADH + H+ (R10221, EC 1.1.1.343). Catalysed by 6-phosphogluconate dehydrogenase: VN24_04685, VN24_19885.
  beta-D-Glucose 6-phosphate <=> D-Glucono-1,5-lactone 6-phosphate. beta-D-Glucose 6-phosphate + NAD+ <=> D-Glucono-1,5-lactone 6-phosphate + NADH + H+ (R10907, EC 1.1.1.363). Catalysed by glucose-6-phosphate 1-dehydrogenase: VN24_03155, VN24_04675.
  alpha-D-Glucose 6-phosphate <=> beta-D-Fructose 6-phosphate (R02740, EC 5.3.1.9). Catalysed by glucose-6-phosphate isomerase: VN24_02780.
  alpha-D-Glucose 6-phosphate <=> D-Fructose 6-phosphate (R13199, EC 5.3.1.9). Catalysed by glucose-6-phosphate isomerase: VN24_02780.
  D-Glucose 1-phosphate <=> D-Glucose 6-phosphate (R08639, EC 5.4.2.2). Catalysed by phosphoglucomutase: VN24_08110.
  D-Glucose 6-phosphate <=> D-Glucose. ATP + D-Glucose <=> ADP + D-Glucose 6-phosphate (R00299, EC 2.7.1.2). Catalysed by glucokinase: VN24_01010, VN24_04370, VN24_06690, VN24_09220, VN24_11145, VN24_15060.
  D-Gluconic acid <=> 6-Phospho-D-gluconate. ATP + D-Gluconic acid <=> ADP + 6-Phospho-D-gluconate (R01737, EC 2.7.1.12). Catalysed by gluconokinase: VN24_05310.
  D-Glucose 6-phosphate <=> D-Fructose 6-phosphate (R00771, EC 5.3.1.9). Catalysed by glucose-6-phosphate isomerase: VN24_02780.
  1D-myo-Inositol 3-phosphate <=> myo-Inositol. 1D-myo-Inositol 3-phosphate + H2O <=> myo-Inositol + Orthophosphate (R01187, EC 3.1.3.25). Catalysed by myo-inositol-1(or 4)-monophosphatase: VN24_04780, VN24_07105.
  Starch <=> Maltose + Dextrin. Starch <=> Dextrin + Maltose (R02112, EC 3.2.1.1, 3.2.1.133). Catalysed by alpha-amylase: VN24_00880, VN24_08830; cyclomaltodextrinase / maltogenic alpha-amylase / neopullulanase: VN24_00885.
  Maltodextrin <=> Maltose. Maltodextrin + H2O <=> Maltose (R11262, EC 3.2.1.1, 3.2.1.133). Catalysed by alpha-amylase: VN24_00880, VN24_08830; cyclomaltodextrinase / maltogenic alpha-amylase / neopullulanase: VN24_00885.
  L-Homoserine <=> O-Succinyl-L-homoserine. Succinyl-CoA + L-Homoserine <=> CoA + O-Succinyl-L-homoserine (R01777, EC 2.3.1.46). Catalysed by homoserine O-succinyltransferase/O-acetyltransferase: VN24_16240.
  O-Succinyl-L-homoserine <=> Succinate + L-Cystathionine. O-Succinyl-L-homoserine + L-Cysteine <=> L-Cystathionine + Succinate (R03260, EC 2.5.1.48). Catalysed by cystathionine gamma-synthase: VN24_07060, VN24_16245, VN24_22310.
  Succinate <=> Succinyl-CoA. ATP + Succinate + CoA <=> ADP + Orthophosphate + Succinyl-CoA (R00405, EC 6.2.1.5). Catalysed by succinyl-CoA synthetase alpha subunit: VN24_20785; succinyl-CoA synthetase beta subunit: sucC (VN24_20780).
  Succinate <=> Fumarate. Quinone + Succinate <=> Hydroquinone + Fumarate (R02164, EC 1.3.5.1). Catalysed by succinate dehydrogenase flavoprotein subunit: sdhA (VN24_16090); succinate dehydrogenase iron-sulfur subunit: sdhB (VN24_16095); succinate dehydrogenase cytochrome b subunit: VN24_16085.
  L-Threonine <=> 2-Oxobutanoate. L-Threonine <=> 2-Oxobutanoate + Ammonia (R00996, EC 4.3.1.19). Catalysed by threonine dehydratase: VN24_07590.
  Fe-coproporphyrin III <=> Coproporphyrin III. Fe-coproporphyrin III + 2 H+ <=> Coproporphyrin III + Fe2+ (R11329, EC 4.99.1.9). Catalysed by protoporphyrin/coproporphyrin ferrochelatase: VN24_00560.
  Aminofructose 6-phosphate <=> Iminoerythrose 4-phosphate. Aminofructose 6-phosphate + D-Ribose 5-phosphate <=> Iminoerythrose 4-phosphate + Sedoheptulose 7-phosphate (R06590, EC 2.2.1.1). Catalysed by transketolase: VN24_02865, VN24_04680.
  Cadaverine <=> 5-Aminopentanal. Cadaverine + H2O + Oxygen <=> 5-Aminopentanal + Ammonia + Hydrogen peroxide (R06740, EC 1.4.3.21). Catalysed by primary-amine oxidase: tynA.
  AMP <=> ADP. ATP + AMP <=> 2 ADP (R00127, EC 2.7.4.3). Catalysed by adenylate kinase: VN24_12745.
  IMP <=> 1-(5'-Phosphoribosyl)-5-formamido-4-imidazolecarboxamide. IMP + H2O <=> 1-(5'-Phosphoribosyl)-5-formamido-4-imidazolecarboxamide (R01127, EC 3.5.4.10). Catalysed by phosphoribosylaminoimidazolecarboxamide formyltransferase / IMP cyclohydrolase: purH (VN24_06830).
  IMP <=> Xanthosine 5'-phosphate. IMP + NAD+ + H2O <=> Xanthosine 5'-phosphate + NADH + H+ (R01130, EC 1.1.1.205). Catalysed by IMP dehydrogenase: VN24_00320, VN24_10700.
  Xanthosine 5'-phosphate <=> Xanthine. Xanthosine 5'-phosphate + Diphosphate <=> Xanthine + 5-Phospho-alpha-D-ribose 1-diphosphate (R02142, EC 2.4.2.22, 2.4.2.8). Catalysed by hypoxanthine phosphoribosyltransferase: VN24_10560; xanthine phosphoribosyltransferase: VN24_00190, VN24_17040.
  Xanthosine 5'-phosphate <=> Xanthosine. Xanthosine 5'-phosphate + H2O <=> Xanthosine + Orthophosphate (R02719, EC 3.1.3.5). Catalysed by 5'-nucleotidase: VN24_17145; 2',3'-cyclic-nucleotide 2'-phosphodiesterase / 3'-nucleotidase / 5'-nucleotidase: VN24_21580.
  Xanthosine <=> Xanthine. Xanthosine + Orthophosphate <=> Xanthine + alpha-D-Ribose 1-phosphate (R02297, EC 2.4.2.1). Catalysed by purine-nucleoside phosphorylase: VN24_13675, VN24_25095; purine/pyrimidine-nucleoside phosphorylase: VN24_02860.
  L-Asparagine <=> L-Aspartate. L-Asparagine + H2O <=> L-Aspartate + Ammonia (R00485, EC 3.5.1.1). Catalysed by L-asparaginase: VN24_11535, VN24_14415.
  Sulfate <=> Adenylyl sulfate. ATP + Sulfate <=> Diphosphate + Adenylyl sulfate (R00529, EC 2.7.7.4). Catalysed by sulfate adenylyltransferase: sat (VN24_12815).
  L-Asparagine <=> L-Aspartate. ATP + L-Aspartate + L-Glutamine + H2O <=> AMP + Diphosphate + L-Asparagine + L-Glutamate (R00578, EC 6.3.5.4). Catalysed by asparagine synthase (glutamine-hydrolysing): VN24_17425.
  (S)-Lactate <=> Pyruvate. (S)-Lactate + NAD+ <=> Pyruvate + NADH + H+ (R00703, EC 1.1.1.27). Catalysed by L-lactate dehydrogenase: ldh (VN24_08570), VN24_09785.
  Ethanol <=> Acetaldehyde. Ethanol + NAD+ <=> Acetaldehyde + NADH + H+ (R00754, EC 1.1.1.1). Catalysed by acetaldehyde dehydrogenase / alcohol dehydrogenase: VN24_13490; alcohol dehydrogenase, propanol-preferring: VN24_01220.
  5-Phosphoribosylamine <=> 5-Phospho-alpha-D-ribose 1-diphosphate. 5-Phosphoribosylamine + Diphosphate + L-Glutamate <=> L-Glutamine + 5-Phospho-alpha-D-ribose 1-diphosphate + H2O (R01072, EC 2.4.2.14). Catalysed by amidophosphoribosyltransferase: VN24_06845.
  L-Leucine <=> 4-Methyl-2-oxopentanoate. L-Leucine + H2O + NAD+ <=> 4-Methyl-2-oxopentanoate + Ammonia + NADH + H+ (R01088, EC 1.4.1.9). Catalysed by leucine dehydrogenase: VN24_08750, VN24_17500.
  L-Leucine <=> 4-Methyl-2-oxopentanoate. L-Leucine + 2-Oxoglutarate <=> 4-Methyl-2-oxopentanoate + L-Glutamate (R01090, EC 2.6.1.42). Catalysed by branched-chain amino acid aminotransferase: VN24_13915.
  alpha-D-Glucose <=> beta-D-Glucose (R01602, EC 5.1.3.3). Catalysed by aldose 1-epimerase: VN24_05005, VN24_16840.
  beta-D-Glucose <=> beta-D-Glucose 6-phosphate. ATP + beta-D-Glucose <=> ADP + beta-D-Glucose 6-phosphate (R01600, EC 2.7.1.2). Catalysed by glucokinase: VN24_01010, VN24_04370, VN24_06690, VN24_09220, VN24_11145, VN24_15060.
  Apo-[acyl-carrier protein] <=> Acyl-carrier protein. CoA + Apo-[acyl-carrier protein] <=> Adenosine 3',5'-bisphosphate + Acyl-carrier protein (R01625, EC 2.7.8.7). Catalysed by holo-[acyl-carrier protein] synthase: VN24_04515.
  alpha-D-Glucose <=> alpha-D-Glucose 6-phosphate. ATP + alpha-D-Glucose <=> ADP + alpha-D-Glucose 6-phosphate (R01786, EC 2.7.1.2). Catalysed by glucokinase: VN24_01010, VN24_04370, VN24_06690, VN24_09220, VN24_11145, VN24_15060.
  N-Acetylornithine <=> N-Acetyl-L-glutamate 5-semialdehyde. N-Acetylornithine + 2-Oxoglutarate <=> N-Acetyl-L-glutamate 5-semialdehyde + L-Glutamate (R02283, EC 2.6.1.11). Catalysed by acetylornithine/N-succinyldiaminopimelate aminotransferase: VN24_07830.
  Prunasin <=> Mandelonitrile. Prunasin + H2O <=> Mandelonitrile + D-Glucose (R02558, EC 3.2.1.21). Catalysed by beta-glucosidase: VN24_18365.
  N6-Acetyl-LL-2,6-diaminoheptanedioate <=> LL-2,6-Diaminoheptanedioate. N6-Acetyl-LL-2,6-diaminoheptanedioate + H2O <=> Acetate + LL-2,6-Diaminoheptanedioate (R02733, EC 3.5.1.47). Catalysed by N-acetyldiaminopimelate deacetylase: VN24_08890.
  (R,R)-Butane-2,3-diol <=> (R)-Acetoin. (R,R)-Butane-2,3-diol + NAD+ <=> (R)-Acetoin + NADH + H+ (R02946, EC 1.1.1.4). Catalysed by (R,R)-butanediol dehydrogenase / meso-butanediol dehydrogenase / diacetyl reductase: VN24_09035.
  Prunasin <=> Amygdalin. Prunasin + D-Glucose <=> Amygdalin + H2O (R02985, EC 3.2.1.21). Catalysed by beta-glucosidase: VN24_18365.
  Links (S)-2-Methylbutanoyl-CoA and CoA. (S)-2-Methylbutanoyl-CoA + Enzyme N6-(dihydrolipoyl)lysine <=> CoA + [Dihydrolipoyllysine-residue (2-methylpropanoyl)transferase] S-(2-methylbutanoyl)dihydrolipoyllysine (R03174, EC 2.3.1.168). Catalysed by 2-oxoisovalerate dehydrogenase E2 component (dihydrolipoyl transacylase): VN24_25145.
  5-Phosphoribosylamine <=> 5'-Phosphoribosylglycinamide. ATP + 5-Phosphoribosylamine + Glycine <=> ADP + Orthophosphate + 5'-Phosphoribosylglycinamide (R04144, EC 6.3.4.13). Catalysed by phosphoribosylamine---glycine ligase: VN24_06825.
  5'-Phosphoribosylglycinamide <=> 5'-Phosphoribosyl-N-formylglycinamide. 10-Formyltetrahydrofolate + 5'-Phosphoribosylglycinamide <=> Tetrahydrofolate + 5'-Phosphoribosyl-N-formylglycinamide (R04325, EC 2.1.2.2). Catalysed by phosphoribosylglycinamide formyltransferase 1: VN24_06835.
  5'-Phosphoribosyl-N-formylglycinamide <=> 2-(Formamido)-N1-(5'-phosphoribosyl)acetamidine. ATP + 5'-Phosphoribosyl-N-formylglycinamide + L-Glutamine + H2O <=> ADP + Orthophosphate + 2-(Formamido)-N1-(5'-phosphoribosyl)acetamidine + L-Glutamate (R04463, EC 6.3.5.3). Catalysed by phosphoribosylformylglycinamidine synthase subunit PurS: VN24_06860; phosphoribosylformylglycinamidine synthase subunit PurQ / glutaminase: VN24_06855; phosphoribosylformylglycinamidine synthase subunit PurL: VN24_06850.
  2-(Formamido)-N1-(5'-phosphoribosyl)acetamidine <=> Aminoimidazole ribotide. ATP + 2-(Formamido)-N1-(5'-phosphoribosyl)acetamidine <=> ADP + Orthophosphate + Aminoimidazole ribotide (R04208, EC 6.3.3.1). Catalysed by phosphoribosylformylglycinamidine cyclo-ligase: VN24_06840.
  Aminoimidazole ribotide <=> 5-Carboxyamino-1-(5-phospho-D-ribosyl)imidazole. ATP + Aminoimidazole ribotide + HCO3- <=> ADP + Orthophosphate + 5-Carboxyamino-1-(5-phospho-D-ribosyl)imidazole (R07404, EC 6.3.4.18). Catalysed by 5-(carboxyamino)imidazole ribonucleotide synthase: VN24_06880.
  5-Carboxyamino-1-(5-phospho-D-ribosyl)imidazole <=> 1-(5-Phospho-D-ribosyl)-5-amino-4-imidazolecarboxylate (R07405, EC 5.4.99.18). Catalysed by 5-(carboxyamino)imidazole ribonucleotide mutase: VN24_06885.
  1-(5-Phospho-D-ribosyl)-5-amino-4-imidazolecarboxylate <=> 1-(5'-Phosphoribosyl)-5-amino-4-(N-succinocarboxamide)-imidazole. ATP + 1-(5-Phospho-D-ribosyl)-5-amino-4-imidazolecarboxylate + L-Aspartate <=> ADP + Orthophosphate + 1-(5'-Phosphoribosyl)-5-amino-4-(N-succinocarboxamide)-imidazole (R04591, EC 6.3.2.6). Catalysed by phosphoribosylaminoimidazole-succinocarboxamide synthase: VN24_06870.
  1-(5'-Phosphoribosyl)-5-amino-4-(N-succinocarboxamide)-imidazole <=> 1-(5'-Phosphoribosyl)-5-amino-4-imidazolecarboxamide. 1-(5'-Phosphoribosyl)-5-amino-4-(N-succinocarboxamide)-imidazole <=> Fumarate + 1-(5'-Phosphoribosyl)-5-amino-4-imidazolecarboxamide (R04559, EC 4.3.2.2). Catalysed by adenylosuccinate lyase: VN24_06875.
  1-(5'-Phosphoribosyl)-5-amino-4-imidazolecarboxamide <=> 1-(5'-Phosphoribosyl)-5-formamido-4-imidazolecarboxamide. 10-Formyltetrahydrofolate + 1-(5'-Phosphoribosyl)-5-amino-4-imidazolecarboxamide <=> Tetrahydrofolate + 1-(5'-Phosphoribosyl)-5-formamido-4-imidazolecarboxamide (R04560, EC 2.1.2.3). Catalysed by phosphoribosylaminoimidazolecarboxamide formyltransferase / IMP cyclohydrolase: purH.
  5'-Phosphoribosylglycinamide <=> 5'-Phosphoribosyl-N-formylglycinamide. Formate + ATP + 5'-Phosphoribosylglycinamide <=> ADP + Orthophosphate + 5'-Phosphoribosyl-N-formylglycinamide (R06974, EC 6.3.1.21). Catalysed by phosphoribosylglycinamide formyltransferase 2: purT (VN24_24390).
  N6-Acetyl-LL-2,6-diaminoheptanedioate <=> N-Acetyl-L-2-amino-6-oxopimelate. N6-Acetyl-LL-2,6-diaminoheptanedioate + 2-Oxoglutarate <=> N-Acetyl-L-2-amino-6-oxopimelate + L-Glutamate (R04467, EC 2.6.1.-). Catalysed by aminotransferase: VN24_08885.
  2-Octaprenyl-6-methoxy-1,4-benzoquinone <=> 2-Octaprenyl-3-methyl-6-methoxy-1,4-benzoquinone. 2-Octaprenyl-6-methoxy-1,4-benzoquinone + S-Adenosyl-L-methionine <=> 2-Octaprenyl-3-methyl-6-methoxy-1,4-benzoquinone + S-Adenosyl-L-homocysteine (R04990). Catalysed by demethylmenaquinone methyltransferase / 2-methoxy-6-polyprenyl-1,4-benzoquinol methylase: VN24_24745.
  meso-2,3-Butanediol <=> (S)-Acetoin. meso-2,3-Butanediol + NAD+ <=> (S)-Acetoin + NADH + H+ (R10504, EC 1.1.1.-). Catalysed by (R,R)-butanediol dehydrogenase / meso-butanediol dehydrogenase / diacetyl reductase: VN24_09035.
  UDP-glucose <=> D-Glucose 1-phosphate. UTP + D-Glucose 1-phosphate <=> Diphosphate + UDP-glucose (R00289, EC 2.7.7.9). Catalysed by UTP--glucose-1-phosphate uridylyltransferase: VN24_04300, VN24_07350, VN24_15545, VN24_22000.
  D-Fructose <=> D-Fructose 6-phosphate. ATP + D-Fructose <=> ADP + D-Fructose 6-phosphate (R00760, EC 2.7.1.4). Catalysed by fructokinase: VN24_04725, VN24_14710.
  Sucrose <=> D-Fructose. Sucrose + H2O <=> D-Fructose + D-Glucose (R00801, EC 3.2.1.20, 3.2.1.26). Catalysed by alpha-glucosidase: VN24_01000, VN24_07265; beta-fructofuranosidase: VN24_03655, VN24_17010, VN24_25800.
  (S)-3-Methyl-2-oxopentanoic acid + Enzyme N6-(lipoyl)lysine <=> [Dihydrolipoyllysine-residue (2-methylpropanoyl)transferase] S-(2-methylbutanoyl)dihydrolipoyllysine + CO2 (R04225, EC 1.2.4.4). Catalysed by 2-oxoisovalerate dehydrogenase E1 component subunit alpha: VN24_25155; 2-oxoisovalerate dehydrogenase E1 component subunit beta: VN24_25150.
  Enzyme N6-(dihydrolipoyl)lysine + NAD+ <=> Enzyme N6-(lipoyl)lysine + NADH + H+ (R07618, EC 1.8.1.4). Catalysed by dihydrolipoyl dehydrogenase: VN24_07430, VN24_23990, VN24_25160.

Other genes on the map:
  VN24_20600: phosphate acyltransferase [K03621; EC 2.3.1.274]

Modules complete in this genome:
  Lysine biosynthesis, DAP aminotransferase pathway, aspartate => lysine (M00527)
  Valine/isoleucine biosynthesis, pyruvate => valine / 2-oxobutanoate => isoleucine (M00019)
  Cysteine biosynthesis, serine => cysteine (M00021)
  Shikimate pathway, phosphoenolpyruvate + erythrose-4P => chorismate (M00022)
  Riboflavin biosynthesis, plants and bacteria, GTP => riboflavin/FMN/FAD (M00125)
  C10-C20 isoprenoid biosynthesis, bacteria (M00364)
  Histidine biosynthesis, PRPP => histidine (M00026)
  Pantothenate biosynthesis, valine/L-aspartate => pantothenate (M00119)
  Threonine biosynthesis, aspartate => homoserine => threonine (M00018)
  C5 isoprenoid biosynthesis, non-mevalonate pathway (M00096)
  Leucine biosynthesis, 2-oxoisovalerate => 2-oxoisocaproate (M00432)
  dTDP-L-Rha biosynthesis, Glc-1P => dTDP-L-Rha (M00793)
